Pathway: Nitrotoluene degradation - Acinetobacter sp. Tol 5
KEGG pathway aciz00633
Organism: Acinetobacter sp. Tol 5 (Prokaryotes > Bacteria > other Gammaproteobacteria > Acinetobacter)
The steps and any description are KEGG's general ones. This genome's genes are matched to them by orthology.
Class: Metabolism > Xenobiotics biodegradation and metabolism

## Reactions
Trinitrotoluene => 4-Hydroxylamino-2,6-dinitrotoluene. Trinitrotoluene + 2 NADPH + 2 H+ <=> 4-Hydroxylamino-2,6-dinitrotoluene + 2 NADP+ + H2O (R08014, EC 1.-.-.-). Catalysed by nitroreductase / dihydropteridine reductase: nfsB (TOL5_19460).
Trinitrotoluene => 4-Hydroxylamino-2,6-dinitrotoluene. Trinitrotoluene + 2 NADH + 2 H+ <=> 4-Hydroxylamino-2,6-dinitrotoluene + 2 NAD+ + H2O (R08017, EC 1.-.-.-). Catalysed by nitroreductase / dihydropteridine reductase: nfsB.
Trinitrotoluene => 2-Hydroxylamino-4,6-dinitrotoluene. Trinitrotoluene + 2 NADH + 2 H+ <=> 2-Hydroxylamino-4,6-dinitrotoluene + 2 NAD+ + H2O (R08042, EC 1.-.-.-). Catalysed by nitroreductase / dihydropteridine reductase: nfsB.
